A KEGG organism pathway
Organism: Microbacterium sp. SGAir0570 (Prokaryotes > Bacteria > Actinomycetota > Microbacterium)
The steps and any description are KEGG's general ones. This genome's genes are matched to them by orthology.

Genes:
* C1N74_00075: peptidylprolyl isomerase [K03767; EC 5.2.1.8]

Name of this pathway: Viral life cycle - HIV-1 - Microbacterium sp. SGAir0570
KEGG pathway mics03250
Class: Genetic Information Processing > Information processing in viruses
